One subsystem of Path2Models BMID000000142355, a genome-scale metabolic model of Faecalibacterium prausnitzii SL3/3: 3 reactions and 3 genes.
The model assigns no subsystems; reactions are grouped by the KEGG pathway of their KEGG reaction, so a group may be only a fragment of its pathway. Arrows are two-way because the pipeline did not curate directions.

1. Acetyl-CoA:acetyl-CoA C-acetyltransferase, EC 2.3.1.16, 2.3.1.9
   CoA + acetoacetyl-CoA(4-) ⇌ 2 acetyl-CoA(4-)  (intracellular)
   Genes: FPR_29580

2. (S)-3-Hydroxybutanoyl-CoA:NAD+ oxidoreductase, EC 1.1.1.157, 1.1.1.211, 1.1.1.35
   H(+) + NADH(2-) + acetoacetyl-CoA(4-) ⇌ (S)-3-hydroxybutanoyl-CoA(4-) + NAD(+)  (intracellular)
   Genes: FPR_29600

3. (S)-3-Hydroxybutanoyl-CoA hydro-lyase, EC 4.2.1.-, 4.2.1.116, 4.2.1.17, 4.2.1.55
   H2O + crotonoyl-CoA(4-) ⇌ (S)-3-hydroxybutanoyl-CoA(4-)  (intracellular)
   Genes: FPR_29590

Subsystem: Lysine degradation